One subsystem of Path2Models BMID000000142069, a genome-scale metabolic model of Mycobacterium indicus pranii MTCC 9506: 1 reaction and 1 gene.
The model assigns no subsystems; reactions are grouped by the KEGG pathway of their KEGG reaction, so a group may be only a fragment of its pathway. Arrows are two-way because the pipeline did not curate directions.

- indole + D-glyceraldehyde 3-phosphate ⇌ (1S,2R)-1-C-(indol-3-yl)glycerol 3-phosphate(2-) in the intracellular. (1S,2R)-1-C-(indol-3-yl)glycerol 3-phosphate D-glyceraldehyde-3-phosphate-lyase (EC 4.1.2.8, 4.2.1.20), encoded by MIP_04456.

Subsystem: Benzoxazinoid biosynthesis